Path2Models BMID000000142278: Amino sugar and nucleotide sugar metabolism
Organism: Amphibacillus xylanus (strain ATCC 51415 / DSM 6626 / JCM 7361 / LMG 17667 / NBRC 15112 / Ep01)
30 reactions and 28 genes.
The model assigns no subsystems; reactions are grouped by the KEGG pathway of their KEGG reaction, so a group may be only a fragment of its pathway. Arrows are two-way because the pipeline did not curate directions.

1. UTP:alpha-D-glucose-1-phosphate uridylyltransferase (MNXR37123_i), EC 2.7.7.9
   H(+) + diphosphate(3-) + UDP-D-glucose(2-) ⇌ H(+) + UTP (3-) + alpha-D-glucose 1-phosphate(2-)  (intracellular)
   Genes: AXY_20100
   KEGG R00289

2. alpha-D-Glucose 1-phosphate 1,6-phosphomutase (MNXR34277_i), EC 5.4.2.10, 5.4.2.2, 5.4.2.5, 5.4.2.6, 5.4.2.8
   alpha-D-glucose 6-phosphate(2-) ⇌ alpha-D-glucose 1-phosphate(2-)  (intracellular)
   Genes: AXY_19330
   KEGG R00959

3. UDP-glucose:alpha-D-galactose-1-phosphate uridylyltransferase (MNXR56013_i), EC 2.7.7.12
   alpha-D-galactose 1-phosphate(2-) + UDP-D-glucose(2-) ⇌ alpha-D-glucose 1-phosphate(2-) + UDP-alpha-D-galactose  (intracellular)
   Genes: AXY_21250
   KEGG R00955

4. UDP-glucose 4-epimerase (MNXR55998_i), EC 5.1.3.2
   UDP-D-glucose(2-) ⇌ UDP-alpha-D-galactose  (intracellular)
   Genes: AXY_20070 or AXY_21240
   KEGG R00291

5. UTP:alpha-D-galactose-1-phosphate uridylyltransferase (MNXR55540_i), EC 2.7.7.10
   H(+) + diphosphate(3-) + UDP-alpha-D-galactose ⇌ H(+) + UTP (3-) + alpha-D-galactose 1-phosphate(2-)  (intracellular)
   Genes: AXY_21250
   KEGG R00502

6. ATP:D-galactose 1-phosphotransferase (MNXR32659_i), EC 2.7.1.6
   H(+) + alpha-D-galactose 1-phosphate(2-) + ADP ⇌ ATP + D-galactopyranose  (intracellular)
   Genes: AXY_21230
   KEGG R01092

7. UTP:N-acetyl-alpha-D-glucosamine-1-phosphate uridylyltransferase (MNXR5200_i), EC 2.7.7.23
   H(+) + diphosphate(3-) + UDP-N-acetyl-alpha-D-glucosamine(2-) ⇌ H(+) + UTP (3-) + N-acetyl-alpha-D-glucosamine 1-phosphate(2-)  (intracellular)
   Genes: AXY_00530
   KEGG R00416

8. Acetyl-CoA:D-glucosamine-1-phosphate N-acetyltransferase (MNXR2417_i), EC 2.3.1.157
   H(+) + CoA + N-acetyl-alpha-D-glucosamine 1-phosphate(2-) ⇌ acetyl-CoA(4-) + alpha-D-glucosamine 1-phosphate(1-)  (intracellular)
   Genes: AXY_00530
   KEGG R05332

9. acetyl-CoA:D-glucosamine-6-phosphate N-acetyltransferase (MNXR375_i), EC 2.3.1.4
   H(+) + CoA + N-acetyl-D-glucosamine 6-phosphate ⇌ acetyl-CoA(4-) + 2-ammonio-2-deoxy-D-glucopyranose 6-phosphate(1-)  (intracellular)
   Genes: AXY_21410
   KEGG R02058

10. L-glutamine:D-fructose-6-phosphate isomerase (deaminating) (MNXR37162_i), EC 2.6.1.16
   L-glutamine zwitterion + beta-D-fructofuranose 6-phosphate(2-) ⇌ 2-ammonio-2-deoxy-D-glucopyranose 6-phosphate(1-) + L-glutamate  (intracellular)
   Genes: AXY_04410 or AXY_21420
   KEGG R00768

11. D-glucosamine-6-phosphate aminohydrolase (ketol isomerizing) (MNXR37125_i), EC 3.5.99.6
   H2O + 2-ammonio-2-deoxy-D-glucopyranose 6-phosphate(1-) ⇌ NH4(+) + beta-D-fructofuranose 6-phosphate(2-)  (intracellular)
   Genes: AXY_21420 or AXY_04410
   KEGG R00765

12. alpha-D-Glucose 6-phosphate ketol-isomerase (MNXR35757_i), EC 5.3.1.9
   beta-D-fructofuranose 6-phosphate(2-) ⇌ alpha-D-glucose 6-phosphate(2-)  (intracellular)
   Genes: AXY_08540
   KEGG R02740

13. Protein-N(pai)-phosphohistidine:sugar N(pai)-phosphotransferase (MNXR15133_i), EC 2.7.1.69
   2 H(+) + alpha-D-glucose 6-phosphate(2-) + Protein histidine ⇌ D-glucopyranose + Protein N(pi)-phospho-L-histidine  (intracellular)
   Genes: AXY_05960
   KEGG R02738

14. Protein-N(pai)-phosphohistidine:sugar N(pai)-phosphotransferase (MNXR18215_i), EC 2.7.1.69
   2 H(+) + N-acetyl-beta-muramate 6-phosphate + Protein histidine ⇌ N-acetylmuramate + Protein N(pi)-phospho-L-histidine  (intracellular)
   Genes: AXY_05960
   KEGG R08559

15. Protein-N(pai)-phosphohistidine:sugar N(pai)-phosphotransferase (MNXR15098_i), EC 2.7.1.69
   2 H(+) + 2-ammonio-2-deoxy-D-glucopyranose 6-phosphate(1-) + Protein histidine ⇌ 2-ammonio-2-deoxy-D-glucopyranose + Protein N(pi)-phospho-L-histidine  (intracellular)
   Genes: AXY_07070
   KEGG R02631

16. ATP:alpha-D-glucose 6-phosphotransferase (MNXR14890_i), EC 2.7.1.1, 2.7.1.2
   H(+) + alpha-D-glucose 6-phosphate(2-) + ADP ⇌ ATP + alpha-D-glucose  (intracellular)
   Genes: AXY_11420
   KEGG R01786

17. Polyphosphate:D-glucose 6-phosphotransferase (MNXR14977_i), EC 2.7.1.63
   an oligophosphate + alpha-D-glucose ⇌ an oligophosphate + alpha-D-glucose 6-phosphate(2-)  (intracellular)
   Genes: AXY_11420
   KEGG R02189

18. ATP:D-fructose 6-phosphotransferase (MNXR35952_i), EC 2.7.1.1, 2.7.1.4
   H(+) + ADP + beta-D-fructofuranose 6-phosphate(2-) ⇌ beta-D-fructofuranose + ATP  (intracellular)
   Genes: AXY_22630
   KEGG R00760, R00867

19. D-mannose-6-phosphate aldose-ketose-isomerase (MNXR35641_i), EC 5.3.1.8
   beta-D-fructofuranose 6-phosphate(2-) ⇌ D-mannopyranose 6-phosphate(2-)  (intracellular)
   Genes: AXY_22540
   KEGG R00772, R01819

20. N-Acetyl-D-glucosamine-6-phosphate amidohydrolase (MNXR542_i), EC 3.5.1.25
   H2O + N-acetyl-D-glucosamine 6-phosphate ⇌ acetate + 2-ammonio-2-deoxy-D-glucopyranose 6-phosphate(1-)  (intracellular)
   Genes: AXY_21410
   KEGG R02059

21. D-Glucosamine 1-phosphate 1,6-phosphomutase (MNXR4183_i), EC 5.4.2.10, 5.4.2.2
   alpha-D-glucosamine 1-phosphate(1-) ⇌ 2-ammonio-2-deoxy-D-glucopyranose 6-phosphate(1-)  (intracellular)
   Genes: AXY_02400
   KEGG R02060

22. UDP-glucuronate 4-epimerase (MNXR5459_i), EC 5.1.3.6
   UDP-alpha-D-galacturonate ⇌ UDP-alpha-D-glucuronate(3-)  (intracellular)
   Genes: AXY_19990
   KEGG R01385

23. UDP-glucose:NAD+ 6-oxidoreductase (MNXR24865_i), EC 1.1.1.22
   H2O + UDP-D-glucose(2-) + 2 NAD(+) ⇌ 3 H(+) + 2 NADH(2-) + UDP-alpha-D-glucuronate(3-)  (intracellular)
   Genes: AXY_19870
   KEGG R00286

24. UDP-N-acetylmuramate:NADP+ oxidoreductase (MNXR56251_i), EC 1.1.1.158
   H(+) + NADH(2-) + UDP-N-acetyl-3-O-(1-carboxylatovinyl)-alpha-D-glucosamine ⇌ UDP-N-acetyl-alpha-D-muramate + NAD(+)  (intracellular)
   Genes: AXY_03150
   KEGG R03191

25. UDP-N-acetylmuramate:NADP+ oxidoreductase (MNXR55988_i), EC 1.1.1.158
   H(+) + UDP-N-acetyl-3-O-(1-carboxylatovinyl)-alpha-D-glucosamine + NADPH ⇌ NADP(+) + UDP-N-acetyl-alpha-D-muramate  (intracellular)
   Genes: AXY_03150
   KEGG R03192

26. UDP-N-acetyl-D-glucosamine 2-epimerase (MNXR55977_i), EC 3.2.1.-, 3.2.1.183, 5.1.3.14
   H2O + UDP-N-acetyl-alpha-D-glucosamine(2-) ⇌ H(+) + UDP + N-acetyl-alpha-D-mannosamine  (intracellular)
   Genes: AXY_20190
   KEGG R00414

27. UDP-N-acetyl-D-glucosamine 2-epimerase (MNXR55976_i), EC 5.1.3.14
   UDP-N-acetyl-alpha-D-glucosamine(2-) ⇌ UDP-N-acetyl-alpha-D-mannosamine  (intracellular)
   Genes: AXY_20190
   KEGG R00420

28. Phosphoenolpyruvate:UDP-N-acetyl-D-glucosamine 1-carboxyvinyl-transferase (MNXR55980_i), EC 2.5.1.7
   UDP-N-acetyl-alpha-D-glucosamine(2-) + phosphoenolpyruvate ⇌ UDP-N-acetyl-3-O-(1-carboxylatovinyl)-alpha-D-glucosamine + phosphate  (intracellular)
   Genes: AXY_20460 or AXY_20640
   KEGG R00660

29. D-xylose xylohydrolase (MNXR14817_i), EC 3.2.1.37
   H2O + 1,4-beta-D-Xylan ⇌ D-xylose + 1,4-beta-D-Xylan  (intracellular)
   Genes: AXY_02630 or AXY_07790 or AXY_17570 or AXY_23720
   KEGG R01433, R06203

30. alpha-L-arabinan arabinofuranohydrolase (MNXR14886_i), EC 3.2.1.55
   H2O + Arabinan ⇌ L-arabinopyranose + Arabinan  (intracellular)
   Genes: AXY_07790 or AXY_17570 or AXY_21490 or AXY_23720
   KEGG R01762